Triacylglycerol Degradation TG(20:1(11Z)/18:1(9Z)/20:1(13Z)) (SMP0013650, PW014514)

Organism: Arabidopsis thaliana
Category: Metabolite Pathway / Metabolic

Reactions and transport
1. Water + TG(20:1(11Z)/18:1(9Z)/20:1(13Z)) => DG(20:1(11Z)/18:1(9Z)/0:0) + Hydrogen Ion + Paullinic acid; enzyme: triacylglycerol lipase (SDP1); EC 3.1.1.3
2. DG(20:1(11Z)/18:1(9Z)/0:0) + Water => MG(0:0/18:1(9Z)/0:0) + Hydrogen Ion + 11Z-Eicosenoic acid; enzyme: diglyceride lipase (?); EC 3.1.1.34/3.1.1.79
3. MG(0:0/18:1(9Z)/0:0) => MG(18:1(9Z)/0:0/0:0); spontaneous
4. Water + MG(18:1(9Z)/0:0/0:0) => Glycerol + Oleic acid + Hydrogen Ion; enzyme: acylhydrolase (DSEL); EC 3.1.1.23
5. Glycerol + Adenosine triphosphate <=> Adenosine diphosphate + Hydrogen Ion + Glycerol 3-phosphate; enzyme: glycerol kinase (NHO1); EC 2.7.1.30
6. Transport: Glycerol 3-phosphate [Cytosol] => Glycerol 3-phosphate [Mitochondrial Inner Membrane]; transporter: glycerol 3-phosphate transporter (?)
7. Glycerol 3-phosphate + an electron-transfer quinone => Glycerone phosphate + electron-transfer quinol; enzyme: glycerol-3-phosphate dehydrogenase (SDP6); EC 1.1.5.3

Linked pathways
diacylglycerol and triacylglycerol biosynthesis via TG(20:1(11Z)/18:1(9Z)/20:1(13Z))

Proteins
glycerol kinase (NHO1, Q9M8L4); acylhydrolase (DSEL, O49523); glycerol 3-phosphate transporter (?, Z0Z000); glycerol-3-phosphate dehydrogenase (SDP6, Q9SS48); diglyceride lipase (?, Z0Z000); triacylglycerol lipase (SDP1, Q9LZA6)

Metabolites
11Z-Eicosenoic acid; Adenosine diphosphate; Adenosine triphosphate; DG(20:1(11Z)/18:1(9Z)/0:0); Glycerol; Glycerol 3-phosphate; Glycerone phosphate; Hydrogen Ion; MG(0:0/18:1(9Z)/0:0); MG(18:1(9Z)/0:0/0:0); Oleic acid; Paullinic acid; TG(20:1(11Z)/18:1(9Z)/20:1(13Z)); Water; an electron-transfer quinone; electron-transfer quinol

Description
In higher plants, the primary seed storage reserve is triacylglycerol rather than carbohydrates. Thus, triacylglycerol degradation is an important pathway from which plants obtain energy for growth. First, triacylglycerol lipase, an enzyme localized to the oil body (storage vacuole) membrane, catalyzes the conversion of a triglyceride into a 1,2-diglyceride. Second, the predicted enzyme diglyceride lipase (coloured orange in the image) is theorized to catalyze the conversion of a 1,2-diglyceride iinto a 2-acylglycerol. Third, a 2-acylglycerol is spontaneously converted into a 1-monoglyceride. Fourth, acylhydrolase catalyzes the conversion of a 1-monoglyceride into glycerol. Fifth, glycerol kinase catalyzes the conversion of glycerol into glycerol 3-phosphate. Sixth, glycerol-3-phosphate dehydrogenase (coloured dark green in the image), localized to the mitochondrial inner membrane, catalyzes the conversion of glycerol 3-phosphate into glycerone phosphate.

References
PMID 22303259, PMID 21477884, PMID 14756771, PMID 12586344, PMID 11130712, PMID 27862469, PMID 11130713